KBase model GCF_000969765.1: Lipopolysaccharide Biosynthesis / Recycling
Organism: Mycoplasmopsis synoviae ATCC 25204
10 reactions.
The model file names no subsystems; reactions are grouped by the subsystem or pathway that their identifiers have in BiGG, VMH, KEGG or MetaCyc, so a group may be only a fragment of its pathway.

1. LPS heptose kinase I (LPS core synthesis) (rxn08708_c0)
   ATP + heptosyl-heptosyl-kdo2-lipidA → ADP + 4 H+ + phospho-heptosyl-heptosyl-kdo2-lipidA  (cytosol)

2. heptosyltransferase III (LPS core synthesis) (rxn08712_c0)
   ADP-L-glycero-D-manno-heptose + phospho-heptosyl-heptosyl-kdo2-lipidA → ADP + heptosyl-phospho-heptosyl-heptosyl-kdo2-lipidA  (cytosol)

3. LPS heptose kinase II (LPS core synthesis) (rxn08709_c0)
   ATP + heptosyl-phospho-heptosyl-heptosyl-kdo2-lipidA → ADP + H+ + phospho-heptosyl-phospho-heptosyl-heptosyl-kdo2-lipidA  (cytosol)

4. 3-deoxy-D-manno-octulosonic acid transferase III (LPS core biosynthesis) (rxn08954_c0)
   CMP-KDO + phospho-heptosyl-phospho-heptosyl-heptosyl-kdo2-lipidA → CMP + H+ + kdo-phospho-heptosyl-phospho-heptosyl-heptosyl-kdo2-lipidA  (cytosol)

5. rhamnosyltransferase I (LPS core biosynthesis) (rxn09225_c0)
   4 H+ + dTDP-rhamnose + kdo-phospho-heptosyl-phospho-heptosyl-heptosyl-kdo2-lipidA → dTDP + inner core oligosaccharide lipid A  (cytosol)

6. glucosyltransferase I (LPS core synthesis) (rxn08618_c0)
   UDP-glucose + inner core oligosaccharide lipid A → UDP + 4 H+ + glucosyl-inner core oligosaccharide lipid A  (cytosol)

7. galactosyltransferase I (LPS core synthesis) (rxn08583_c0)
   UDP-glucose + glucosyl-inner core oligosaccharide lipid A → UDP + galactosyl-glucosyl-inner core oligosaccharide lipid A  (cytosol)

8. glucosyltransferase II (LPS core synthesis) (rxn08619_c0)
   UDP-glucose + galactosyl-glucosyl-inner core oligosaccharide lipid A → UDP + glucosyl-galactosyl-glucosyl-inner core oligosaccharide lipid A  (cytosol)

9. glucosyltransferase III (LPS core synthesis) (rxn08620_c0)
   UDP-glucose + glucosyl-galactosyl-glucosyl-inner core oligosaccharide lipid A → UDP + glucosyl-glucosyl-galactosyl-glucosyl-inner core oligosaccharide lipid A  (cytosol)

10. heptosyltransferase IV (LPS core synthesis) (rxn08713_c0)
   ADP-L-glycero-D-manno-heptose + glucosyl-glucosyl-galactosyl-glucosyl-inner core oligosaccharide lipid A → ADP + core oligosaccharide lipid A  (cytosol)